One subsystem of bin_013 (David-Lee86/min-com-choc), a genome-scale metabolic model of an organism or community that the file does not name: 3 reactions and 5 genes.

- NADP+ + H2O → NAD+ + phosphate in the cytosol. NADP phosphatase, no gene assigned.
- NAD+ + H2O → AMP + β-nicotinamide D-ribonucleotide + 2 H+ in the cytosol. NAD+ phosphohydrolase, encoded by bin_013_contig66_13130_13903_+.
- β-nicotinamide D-ribonucleotide + H2O → 1-(β-D ribofuranosyl)nicotinamide + phosphate in the cytosol. 5'-nucleotidase, encoded by (bin_013_contig1_38423_38797_+) or (bin_013_contig14_7921_8682_-) or (bin_013_contig1_38046_38387_+) or (bin_013_contig22_50676_51359_+).

Subsystem: NAD salvage pathway III (to nicotinamide riboside)